One subsystem of sinusoidal_pressure_Nc20_v3 (jingyayeah/multiscale-galactose), a genome-scale metabolic model of an organism or community that the file does not name: 202 reactions.
The model file names no subsystems; reactions are grouped by the subsystem or pathway that their identifiers have in BiGG, VMH, KEGG or MetaCyc, so a group may be only a fragment of its pathway.

reaction | equation | compartment | EC | gene rule | PMID
[PP -> S01] convection S | [PP] substance S [[PP] periportal] -> [S01] substance S [[S01] sinusoid] | several | - | - | -
[S01 -> S02] convection S | [S01] substance S [[S01] sinusoid] -> [S02] substance S [[S02] sinusoid] | several | - | - | -
[S02 -> S03] convection S | [S02] substance S [[S02] sinusoid] -> [S03] substance S [[S03] sinusoid] | several | - | - | -
[S03 -> S04] convection S | [S03] substance S [[S03] sinusoid] -> [S04] substance S [[S04] sinusoid] | several | - | - | -
[S04 -> S05] convection S | [S04] substance S [[S04] sinusoid] -> [S05] substance S [[S05] sinusoid] | several | - | - | -
[S05 -> S06] convection S | [S05] substance S [[S05] sinusoid] -> [S06] substance S [[S06] sinusoid] | several | - | - | -
[S06 -> S07] convection S | [S06] substance S [[S06] sinusoid] -> [S07] substance S [[S07] sinusoid] | several | - | - | -
[S07 -> S08] convection S | [S07] substance S [[S07] sinusoid] -> [S08] substance S [[S08] sinusoid] | several | - | - | -
[S08 -> S09] convection S | [S08] substance S [[S08] sinusoid] -> [S09] substance S [[S09] sinusoid] | several | - | - | -
[S09 -> S10] convection S | [S09] substance S [[S09] sinusoid] -> [S10] substance S [[S10] sinusoid] | several | - | - | -
[S10 -> S11] convection S | [S10] substance S [[S10] sinusoid] -> [S11] substance S [[S11] sinusoid] | several | - | - | -
[S11 -> S12] convection S | [S11] substance S [[S11] sinusoid] -> [S12] substance S [[S12] sinusoid] | several | - | - | -
[S12 -> S13] convection S | [S12] substance S [[S12] sinusoid] -> [S13] substance S [[S13] sinusoid] | several | - | - | -
[S13 -> S14] convection S | [S13] substance S [[S13] sinusoid] -> [S14] substance S [[S14] sinusoid] | several | - | - | -
[S14 -> S15] convection S | [S14] substance S [[S14] sinusoid] -> [S15] substance S [[S15] sinusoid] | several | - | - | -
[S15 -> S16] convection S | [S15] substance S [[S15] sinusoid] -> [S16] substance S [[S16] sinusoid] | several | - | - | -
[S16 -> S17] convection S | [S16] substance S [[S16] sinusoid] -> [S17] substance S [[S17] sinusoid] | several | - | - | -
[S17 -> S18] convection S | [S17] substance S [[S17] sinusoid] -> [S18] substance S [[S18] sinusoid] | several | - | - | -
[S18 -> S19] convection S | [S18] substance S [[S18] sinusoid] -> [S19] substance S [[S19] sinusoid] | several | - | - | -
[S19 -> S20] convection S | [S19] substance S [[S19] sinusoid] -> [S20] substance S [[S20] sinusoid] | several | - | - | -
[S20 -> PV] convection S | [S20] substance S [[S20] sinusoid] -> [PV] substance S [[PV] perivenious] | several | - | - | -
[S20 <-> PV] diffusion S | [S20] substance S [[S20] sinusoid] <-> [PV] substance S [[PV] perivenious] | several | - | - | -
[S19 <-> S20] diffusion S | [S19] substance S [[S19] sinusoid] <-> [S20] substance S [[S20] sinusoid] | several | - | - | -
[S20 <-> D20] diffusion S | [S20] substance S [[S20] sinusoid] <-> [D20] substance S [[D20] disse] | several | - | - | -
[D19 <-> D20] diffusion S | [D19] substance S [[D19] disse] <-> [D20] substance S [[D20] disse] | several | - | - | -
[S20 -> D20] convection S | [S20] substance S [[S20] sinusoid] -> [D20] substance S [[D20] disse] | several | - | - | -
[S18 <-> S19] diffusion S | [S18] substance S [[S18] sinusoid] <-> [S19] substance S [[S19] sinusoid] | several | - | - | -
[S19 <-> D19] diffusion S | [S19] substance S [[S19] sinusoid] <-> [D19] substance S [[D19] disse] | several | - | - | -
[D18 <-> D19] diffusion S | [D18] substance S [[D18] disse] <-> [D19] substance S [[D19] disse] | several | - | - | -
[S19 -> D19] convection S | [S19] substance S [[S19] sinusoid] -> [D19] substance S [[D19] disse] | several | - | - | -
[S17 <-> S18] diffusion S | [S17] substance S [[S17] sinusoid] <-> [S18] substance S [[S18] sinusoid] | several | - | - | -
[S18 <-> D18] diffusion S | [S18] substance S [[S18] sinusoid] <-> [D18] substance S [[D18] disse] | several | - | - | -
[D17 <-> D18] diffusion S | [D17] substance S [[D17] disse] <-> [D18] substance S [[D18] disse] | several | - | - | -
[S18 -> D18] convection S | [S18] substance S [[S18] sinusoid] -> [D18] substance S [[D18] disse] | several | - | - | -
[S16 <-> S17] diffusion S | [S16] substance S [[S16] sinusoid] <-> [S17] substance S [[S17] sinusoid] | several | - | - | -
[S17 <-> D17] diffusion S | [S17] substance S [[S17] sinusoid] <-> [D17] substance S [[D17] disse] | several | - | - | -
[D16 <-> D17] diffusion S | [D16] substance S [[D16] disse] <-> [D17] substance S [[D17] disse] | several | - | - | -
[S17 -> D17] convection S | [S17] substance S [[S17] sinusoid] -> [D17] substance S [[D17] disse] | several | - | - | -
[S15 <-> S16] diffusion S | [S15] substance S [[S15] sinusoid] <-> [S16] substance S [[S16] sinusoid] | several | - | - | -
[S16 <-> D16] diffusion S | [S16] substance S [[S16] sinusoid] <-> [D16] substance S [[D16] disse] | several | - | - | -
[D15 <-> D16] diffusion S | [D15] substance S [[D15] disse] <-> [D16] substance S [[D16] disse] | several | - | - | -
[S16 -> D16] convection S | [S16] substance S [[S16] sinusoid] -> [D16] substance S [[D16] disse] | several | - | - | -
[S14 <-> S15] diffusion S | [S14] substance S [[S14] sinusoid] <-> [S15] substance S [[S15] sinusoid] | several | - | - | -
[S15 <-> D15] diffusion S | [S15] substance S [[S15] sinusoid] <-> [D15] substance S [[D15] disse] | several | - | - | -
[D14 <-> D15] diffusion S | [D14] substance S [[D14] disse] <-> [D15] substance S [[D15] disse] | several | - | - | -
[S15 -> D15] convection S | [S15] substance S [[S15] sinusoid] -> [D15] substance S [[D15] disse] | several | - | - | -
[S13 <-> S14] diffusion S | [S13] substance S [[S13] sinusoid] <-> [S14] substance S [[S14] sinusoid] | several | - | - | -
[S14 <-> D14] diffusion S | [S14] substance S [[S14] sinusoid] <-> [D14] substance S [[D14] disse] | several | - | - | -
[D13 <-> D14] diffusion S | [D13] substance S [[D13] disse] <-> [D14] substance S [[D14] disse] | several | - | - | -
[S14 -> D14] convection S | [S14] substance S [[S14] sinusoid] -> [D14] substance S [[D14] disse] | several | - | - | -
[S12 <-> S13] diffusion S | [S12] substance S [[S12] sinusoid] <-> [S13] substance S [[S13] sinusoid] | several | - | - | -
[S13 <-> D13] diffusion S | [S13] substance S [[S13] sinusoid] <-> [D13] substance S [[D13] disse] | several | - | - | -
[D12 <-> D13] diffusion S | [D12] substance S [[D12] disse] <-> [D13] substance S [[D13] disse] | several | - | - | -
[S13 -> D13] convection S | [S13] substance S [[S13] sinusoid] -> [D13] substance S [[D13] disse] | several | - | - | -
[S11 <-> S12] diffusion S | [S11] substance S [[S11] sinusoid] <-> [S12] substance S [[S12] sinusoid] | several | - | - | -
[S12 <-> D12] diffusion S | [S12] substance S [[S12] sinusoid] <-> [D12] substance S [[D12] disse] | several | - | - | -
[D11 <-> D12] diffusion S | [D11] substance S [[D11] disse] <-> [D12] substance S [[D12] disse] | several | - | - | -
[S12 -> D12] convection S | [S12] substance S [[S12] sinusoid] -> [D12] substance S [[D12] disse] | several | - | - | -
[S10 <-> S11] diffusion S | [S10] substance S [[S10] sinusoid] <-> [S11] substance S [[S11] sinusoid] | several | - | - | -
[S11 <-> D11] diffusion S | [S11] substance S [[S11] sinusoid] <-> [D11] substance S [[D11] disse] | several | - | - | -
[D10 <-> D11] diffusion S | [D10] substance S [[D10] disse] <-> [D11] substance S [[D11] disse] | several | - | - | -
[S11 -> D11] convection S | [S11] substance S [[S11] sinusoid] -> [D11] substance S [[D11] disse] | several | - | - | -
[S09 <-> S10] diffusion S | [S09] substance S [[S09] sinusoid] <-> [S10] substance S [[S10] sinusoid] | several | - | - | -
[S10 <-> D10] diffusion S | [S10] substance S [[S10] sinusoid] <-> [D10] substance S [[D10] disse] | several | - | - | -
[D09 <-> D10] diffusion S | [D09] substance S [[D09] disse] <-> [D10] substance S [[D10] disse] | several | - | - | -
[S10 -> D10] convection S | [S10] substance S [[S10] sinusoid] -> [D10] substance S [[D10] disse] | several | - | - | -
[S08 <-> S09] diffusion S | [S08] substance S [[S08] sinusoid] <-> [S09] substance S [[S09] sinusoid] | several | - | - | -
[S09 <-> D09] diffusion S | [S09] substance S [[S09] sinusoid] <-> [D09] substance S [[D09] disse] | several | - | - | -
[D08 <-> D09] diffusion S | [D08] substance S [[D08] disse] <-> [D09] substance S [[D09] disse] | several | - | - | -
[S09 -> D09] convection S | [S09] substance S [[S09] sinusoid] -> [D09] substance S [[D09] disse] | several | - | - | -
[S07 <-> S08] diffusion S | [S07] substance S [[S07] sinusoid] <-> [S08] substance S [[S08] sinusoid] | several | - | - | -
[S08 <-> D08] diffusion S | [S08] substance S [[S08] sinusoid] <-> [D08] substance S [[D08] disse] | several | - | - | -
[D07 <-> D08] diffusion S | [D07] substance S [[D07] disse] <-> [D08] substance S [[D08] disse] | several | - | - | -
[S08 -> D08] convection S | [S08] substance S [[S08] sinusoid] -> [D08] substance S [[D08] disse] | several | - | - | -
[S06 <-> S07] diffusion S | [S06] substance S [[S06] sinusoid] <-> [S07] substance S [[S07] sinusoid] | several | - | - | -
[S07 <-> D07] diffusion S | [S07] substance S [[S07] sinusoid] <-> [D07] substance S [[D07] disse] | several | - | - | -
[D06 <-> D07] diffusion S | [D06] substance S [[D06] disse] <-> [D07] substance S [[D07] disse] | several | - | - | -
[S07 -> D07] convection S | [S07] substance S [[S07] sinusoid] -> [D07] substance S [[D07] disse] | several | - | - | -
[S05 <-> S06] diffusion S | [S05] substance S [[S05] sinusoid] <-> [S06] substance S [[S06] sinusoid] | several | - | - | -
[S06 <-> D06] diffusion S | [S06] substance S [[S06] sinusoid] <-> [D06] substance S [[D06] disse] | several | - | - | -
[D05 <-> D06] diffusion S | [D05] substance S [[D05] disse] <-> [D06] substance S [[D06] disse] | several | - | - | -
[S06 -> D06] convection S | [S06] substance S [[S06] sinusoid] -> [D06] substance S [[D06] disse] | several | - | - | -
[S04 <-> S05] diffusion S | [S04] substance S [[S04] sinusoid] <-> [S05] substance S [[S05] sinusoid] | several | - | - | -
[S05 <-> D05] diffusion S | [S05] substance S [[S05] sinusoid] <-> [D05] substance S [[D05] disse] | several | - | - | -
[D04 <-> D05] diffusion S | [D04] substance S [[D04] disse] <-> [D05] substance S [[D05] disse] | several | - | - | -
[S05 -> D05] convection S | [S05] substance S [[S05] sinusoid] -> [D05] substance S [[D05] disse] | several | - | - | -
[S03 <-> S04] diffusion S | [S03] substance S [[S03] sinusoid] <-> [S04] substance S [[S04] sinusoid] | several | - | - | -
[S04 <-> D04] diffusion S | [S04] substance S [[S04] sinusoid] <-> [D04] substance S [[D04] disse] | several | - | - | -
[D03 <-> D04] diffusion S | [D03] substance S [[D03] disse] <-> [D04] substance S [[D04] disse] | several | - | - | -
[S04 -> D04] convection S | [S04] substance S [[S04] sinusoid] -> [D04] substance S [[D04] disse] | several | - | - | -
[S02 <-> S03] diffusion S | [S02] substance S [[S02] sinusoid] <-> [S03] substance S [[S03] sinusoid] | several | - | - | -
[S03 <-> D03] diffusion S | [S03] substance S [[S03] sinusoid] <-> [D03] substance S [[D03] disse] | several | - | - | -
[D02 <-> D03] diffusion S | [D02] substance S [[D02] disse] <-> [D03] substance S [[D03] disse] | several | - | - | -
[S03 -> D03] convection S | [S03] substance S [[S03] sinusoid] -> [D03] substance S [[D03] disse] | several | - | - | -
[S01 <-> S02] diffusion S | [S01] substance S [[S01] sinusoid] <-> [S02] substance S [[S02] sinusoid] | several | - | - | -
[S02 <-> D02] diffusion S | [S02] substance S [[S02] sinusoid] <-> [D02] substance S [[D02] disse] | several | - | - | -
[D01 <-> D02] diffusion S | [D01] substance S [[D01] disse] <-> [D02] substance S [[D02] disse] | several | - | - | -
[S02 -> D02] convection S | [S02] substance S [[S02] sinusoid] -> [D02] substance S [[D02] disse] | several | - | - | -
[PP <-> S01] diffusion S | [PP] substance S [[PP] periportal] <-> [S01] substance S [[S01] sinusoid] | several | - | - | -
[S01 <-> D01] diffusion S | [S01] substance S [[S01] sinusoid] <-> [D01] substance S [[D01] disse] | several | - | - | -
[S01 -> D01] convection S | [S01] substance S [[S01] sinusoid] -> [D01] substance S [[D01] disse] | several | - | - | -
[PP -> S01] convection P | [PP] product P [[PP] periportal] -> [S01] product P [[S01] sinusoid] | several | - | - | -
[S01 -> S02] convection P | [S01] product P [[S01] sinusoid] -> [S02] product P [[S02] sinusoid] | several | - | - | -
[S02 -> S03] convection P | [S02] product P [[S02] sinusoid] -> [S03] product P [[S03] sinusoid] | several | - | - | -
[S03 -> S04] convection P | [S03] product P [[S03] sinusoid] -> [S04] product P [[S04] sinusoid] | several | - | - | -
[S04 -> S05] convection P | [S04] product P [[S04] sinusoid] -> [S05] product P [[S05] sinusoid] | several | - | - | -
[S05 -> S06] convection P | [S05] product P [[S05] sinusoid] -> [S06] product P [[S06] sinusoid] | several | - | - | -
[S06 -> S07] convection P | [S06] product P [[S06] sinusoid] -> [S07] product P [[S07] sinusoid] | several | - | - | -
[S07 -> S08] convection P | [S07] product P [[S07] sinusoid] -> [S08] product P [[S08] sinusoid] | several | - | - | -
[S08 -> S09] convection P | [S08] product P [[S08] sinusoid] -> [S09] product P [[S09] sinusoid] | several | - | - | -
[S09 -> S10] convection P | [S09] product P [[S09] sinusoid] -> [S10] product P [[S10] sinusoid] | several | - | - | -
[S10 -> S11] convection P | [S10] product P [[S10] sinusoid] -> [S11] product P [[S11] sinusoid] | several | - | - | -
[S11 -> S12] convection P | [S11] product P [[S11] sinusoid] -> [S12] product P [[S12] sinusoid] | several | - | - | -
[S12 -> S13] convection P | [S12] product P [[S12] sinusoid] -> [S13] product P [[S13] sinusoid] | several | - | - | -
[S13 -> S14] convection P | [S13] product P [[S13] sinusoid] -> [S14] product P [[S14] sinusoid] | several | - | - | -
[S14 -> S15] convection P | [S14] product P [[S14] sinusoid] -> [S15] product P [[S15] sinusoid] | several | - | - | -
[S15 -> S16] convection P | [S15] product P [[S15] sinusoid] -> [S16] product P [[S16] sinusoid] | several | - | - | -
[S16 -> S17] convection P | [S16] product P [[S16] sinusoid] -> [S17] product P [[S17] sinusoid] | several | - | - | -
[S17 -> S18] convection P | [S17] product P [[S17] sinusoid] -> [S18] product P [[S18] sinusoid] | several | - | - | -
[S18 -> S19] convection P | [S18] product P [[S18] sinusoid] -> [S19] product P [[S19] sinusoid] | several | - | - | -
[S19 -> S20] convection P | [S19] product P [[S19] sinusoid] -> [S20] product P [[S20] sinusoid] | several | - | - | -
[S20 -> PV] convection P | [S20] product P [[S20] sinusoid] -> [PV] product P [[PV] perivenious] | several | - | - | -
[S20 <-> PV] diffusion P | [S20] product P [[S20] sinusoid] <-> [PV] product P [[PV] perivenious] | several | - | - | -
[S19 <-> S20] diffusion P | [S19] product P [[S19] sinusoid] <-> [S20] product P [[S20] sinusoid] | several | - | - | -
[S20 <-> D20] diffusion P | [S20] product P [[S20] sinusoid] <-> [D20] product P [[D20] disse] | several | - | - | -
[D19 <-> D20] diffusion P | [D19] product P [[D19] disse] <-> [D20] product P [[D20] disse] | several | - | - | -
[S20 -> D20] convection P | [S20] product P [[S20] sinusoid] -> [D20] product P [[D20] disse] | several | - | - | -
[S18 <-> S19] diffusion P | [S18] product P [[S18] sinusoid] <-> [S19] product P [[S19] sinusoid] | several | - | - | -
[S19 <-> D19] diffusion P | [S19] product P [[S19] sinusoid] <-> [D19] product P [[D19] disse] | several | - | - | -
[D18 <-> D19] diffusion P | [D18] product P [[D18] disse] <-> [D19] product P [[D19] disse] | several | - | - | -
[S19 -> D19] convection P | [S19] product P [[S19] sinusoid] -> [D19] product P [[D19] disse] | several | - | - | -
[S17 <-> S18] diffusion P | [S17] product P [[S17] sinusoid] <-> [S18] product P [[S18] sinusoid] | several | - | - | -
[S18 <-> D18] diffusion P | [S18] product P [[S18] sinusoid] <-> [D18] product P [[D18] disse] | several | - | - | -
[D17 <-> D18] diffusion P | [D17] product P [[D17] disse] <-> [D18] product P [[D18] disse] | several | - | - | -
[S18 -> D18] convection P | [S18] product P [[S18] sinusoid] -> [D18] product P [[D18] disse] | several | - | - | -
[S16 <-> S17] diffusion P | [S16] product P [[S16] sinusoid] <-> [S17] product P [[S17] sinusoid] | several | - | - | -
[S17 <-> D17] diffusion P | [S17] product P [[S17] sinusoid] <-> [D17] product P [[D17] disse] | several | - | - | -
[D16 <-> D17] diffusion P | [D16] product P [[D16] disse] <-> [D17] product P [[D17] disse] | several | - | - | -
[S17 -> D17] convection P | [S17] product P [[S17] sinusoid] -> [D17] product P [[D17] disse] | several | - | - | -
[S15 <-> S16] diffusion P | [S15] product P [[S15] sinusoid] <-> [S16] product P [[S16] sinusoid] | several | - | - | -
[S16 <-> D16] diffusion P | [S16] product P [[S16] sinusoid] <-> [D16] product P [[D16] disse] | several | - | - | -
[D15 <-> D16] diffusion P | [D15] product P [[D15] disse] <-> [D16] product P [[D16] disse] | several | - | - | -
[S16 -> D16] convection P | [S16] product P [[S16] sinusoid] -> [D16] product P [[D16] disse] | several | - | - | -
[S14 <-> S15] diffusion P | [S14] product P [[S14] sinusoid] <-> [S15] product P [[S15] sinusoid] | several | - | - | -
[S15 <-> D15] diffusion P | [S15] product P [[S15] sinusoid] <-> [D15] product P [[D15] disse] | several | - | - | -
[D14 <-> D15] diffusion P | [D14] product P [[D14] disse] <-> [D15] product P [[D15] disse] | several | - | - | -
[S15 -> D15] convection P | [S15] product P [[S15] sinusoid] -> [D15] product P [[D15] disse] | several | - | - | -
[S13 <-> S14] diffusion P | [S13] product P [[S13] sinusoid] <-> [S14] product P [[S14] sinusoid] | several | - | - | -
[S14 <-> D14] diffusion P | [S14] product P [[S14] sinusoid] <-> [D14] product P [[D14] disse] | several | - | - | -
[D13 <-> D14] diffusion P | [D13] product P [[D13] disse] <-> [D14] product P [[D14] disse] | several | - | - | -
[S14 -> D14] convection P | [S14] product P [[S14] sinusoid] -> [D14] product P [[D14] disse] | several | - | - | -
[S12 <-> S13] diffusion P | [S12] product P [[S12] sinusoid] <-> [S13] product P [[S13] sinusoid] | several | - | - | -
[S13 <-> D13] diffusion P | [S13] product P [[S13] sinusoid] <-> [D13] product P [[D13] disse] | several | - | - | -
[D12 <-> D13] diffusion P | [D12] product P [[D12] disse] <-> [D13] product P [[D13] disse] | several | - | - | -
[S13 -> D13] convection P | [S13] product P [[S13] sinusoid] -> [D13] product P [[D13] disse] | several | - | - | -
[S11 <-> S12] diffusion P | [S11] product P [[S11] sinusoid] <-> [S12] product P [[S12] sinusoid] | several | - | - | -
[S12 <-> D12] diffusion P | [S12] product P [[S12] sinusoid] <-> [D12] product P [[D12] disse] | several | - | - | -
[D11 <-> D12] diffusion P | [D11] product P [[D11] disse] <-> [D12] product P [[D12] disse] | several | - | - | -
[S12 -> D12] convection P | [S12] product P [[S12] sinusoid] -> [D12] product P [[D12] disse] | several | - | - | -
[S10 <-> S11] diffusion P | [S10] product P [[S10] sinusoid] <-> [S11] product P [[S11] sinusoid] | several | - | - | -
[S11 <-> D11] diffusion P | [S11] product P [[S11] sinusoid] <-> [D11] product P [[D11] disse] | several | - | - | -
[D10 <-> D11] diffusion P | [D10] product P [[D10] disse] <-> [D11] product P [[D11] disse] | several | - | - | -
[S11 -> D11] convection P | [S11] product P [[S11] sinusoid] -> [D11] product P [[D11] disse] | several | - | - | -
[S09 <-> S10] diffusion P | [S09] product P [[S09] sinusoid] <-> [S10] product P [[S10] sinusoid] | several | - | - | -
[S10 <-> D10] diffusion P | [S10] product P [[S10] sinusoid] <-> [D10] product P [[D10] disse] | several | - | - | -
[D09 <-> D10] diffusion P | [D09] product P [[D09] disse] <-> [D10] product P [[D10] disse] | several | - | - | -
[S10 -> D10] convection P | [S10] product P [[S10] sinusoid] -> [D10] product P [[D10] disse] | several | - | - | -
[S08 <-> S09] diffusion P | [S08] product P [[S08] sinusoid] <-> [S09] product P [[S09] sinusoid] | several | - | - | -
[S09 <-> D09] diffusion P | [S09] product P [[S09] sinusoid] <-> [D09] product P [[D09] disse] | several | - | - | -
[D08 <-> D09] diffusion P | [D08] product P [[D08] disse] <-> [D09] product P [[D09] disse] | several | - | - | -
[S09 -> D09] convection P | [S09] product P [[S09] sinusoid] -> [D09] product P [[D09] disse] | several | - | - | -
[S07 <-> S08] diffusion P | [S07] product P [[S07] sinusoid] <-> [S08] product P [[S08] sinusoid] | several | - | - | -
[S08 <-> D08] diffusion P | [S08] product P [[S08] sinusoid] <-> [D08] product P [[D08] disse] | several | - | - | -
[D07 <-> D08] diffusion P | [D07] product P [[D07] disse] <-> [D08] product P [[D08] disse] | several | - | - | -
[S08 -> D08] convection P | [S08] product P [[S08] sinusoid] -> [D08] product P [[D08] disse] | several | - | - | -
[S06 <-> S07] diffusion P | [S06] product P [[S06] sinusoid] <-> [S07] product P [[S07] sinusoid] | several | - | - | -
[S07 <-> D07] diffusion P | [S07] product P [[S07] sinusoid] <-> [D07] product P [[D07] disse] | several | - | - | -
[D06 <-> D07] diffusion P | [D06] product P [[D06] disse] <-> [D07] product P [[D07] disse] | several | - | - | -
[S07 -> D07] convection P | [S07] product P [[S07] sinusoid] -> [D07] product P [[D07] disse] | several | - | - | -
[S05 <-> S06] diffusion P | [S05] product P [[S05] sinusoid] <-> [S06] product P [[S06] sinusoid] | several | - | - | -
[S06 <-> D06] diffusion P | [S06] product P [[S06] sinusoid] <-> [D06] product P [[D06] disse] | several | - | - | -
[D05 <-> D06] diffusion P | [D05] product P [[D05] disse] <-> [D06] product P [[D06] disse] | several | - | - | -
[S06 -> D06] convection P | [S06] product P [[S06] sinusoid] -> [D06] product P [[D06] disse] | several | - | - | -
[S04 <-> S05] diffusion P | [S04] product P [[S04] sinusoid] <-> [S05] product P [[S05] sinusoid] | several | - | - | -
[S05 <-> D05] diffusion P | [S05] product P [[S05] sinusoid] <-> [D05] product P [[D05] disse] | several | - | - | -
[D04 <-> D05] diffusion P | [D04] product P [[D04] disse] <-> [D05] product P [[D05] disse] | several | - | - | -
[S05 -> D05] convection P | [S05] product P [[S05] sinusoid] -> [D05] product P [[D05] disse] | several | - | - | -
[S03 <-> S04] diffusion P | [S03] product P [[S03] sinusoid] <-> [S04] product P [[S04] sinusoid] | several | - | - | -
[S04 <-> D04] diffusion P | [S04] product P [[S04] sinusoid] <-> [D04] product P [[D04] disse] | several | - | - | -
[D03 <-> D04] diffusion P | [D03] product P [[D03] disse] <-> [D04] product P [[D04] disse] | several | - | - | -
[S04 -> D04] convection P | [S04] product P [[S04] sinusoid] -> [D04] product P [[D04] disse] | several | - | - | -
[S02 <-> S03] diffusion P | [S02] product P [[S02] sinusoid] <-> [S03] product P [[S03] sinusoid] | several | - | - | -
[S03 <-> D03] diffusion P | [S03] product P [[S03] sinusoid] <-> [D03] product P [[D03] disse] | several | - | - | -
[D02 <-> D03] diffusion P | [D02] product P [[D02] disse] <-> [D03] product P [[D03] disse] | several | - | - | -
[S03 -> D03] convection P | [S03] product P [[S03] sinusoid] -> [D03] product P [[D03] disse] | several | - | - | -
[S01 <-> S02] diffusion P | [S01] product P [[S01] sinusoid] <-> [S02] product P [[S02] sinusoid] | several | - | - | -
[S02 <-> D02] diffusion P | [S02] product P [[S02] sinusoid] <-> [D02] product P [[D02] disse] | several | - | - | -
[D01 <-> D02] diffusion P | [D01] product P [[D01] disse] <-> [D02] product P [[D02] disse] | several | - | - | -
[S02 -> D02] convection P | [S02] product P [[S02] sinusoid] -> [D02] product P [[D02] disse] | several | - | - | -
[PP <-> S01] diffusion P | [PP] product P [[PP] periportal] <-> [S01] product P [[S01] sinusoid] | several | - | - | -
[S01 <-> D01] diffusion P | [S01] product P [[S01] sinusoid] <-> [D01] product P [[D01] disse] | several | - | - | -
[S01 -> D01] convection P | [S01] product P [[S01] sinusoid] -> [D01] product P [[D01] disse] | several | - | - | -

Subsystem: Transport